# Arginine biosynthesis - Listeria monocytogenes Finland 1998
KEGG pathway lms00220
Organism: Listeria monocytogenes Finland 1998 (Prokaryotes > Bacteria > Bacilli > Listeria)
Projected from a reference pathway through KEGG orthologs, so not all of it need apply to this organism.
Class: Metabolism > Amino acid metabolism

[Ornithine biosynthesis, glutamate => ornithine (module M00028, complete in this genome)]
1. L-Glutamate => N-Acetyl-L-glutamate. Acetyl-CoA + L-Glutamate <=> CoA + N-Acetyl-L-glutamate (R00259, EC 2.3.1.1). Catalysed by glutamate N-acetyltransferase / amino-acid N-acetyltransferase: LMLG_1110.
2. N-Acetyl-L-glutamate => N-Acetyl-L-glutamate 5-phosphate. ATP + N-Acetyl-L-glutamate <=> ADP + N-Acetyl-L-glutamate 5-phosphate (R02649, EC 2.7.2.8). Catalysed by acetylglutamate kinase: LMLG_1109.
3. N-Acetyl-L-glutamate 5-phosphate => N-Acetyl-L-glutamate 5-semialdehyde. N-Acetyl-L-glutamate 5-semialdehyde + Orthophosphate + NADP+ <=> N-Acetyl-L-glutamate 5-phosphate + NADPH + H+ (R03443, EC 1.2.1.38). Catalysed by N-acetyl-gamma-glutamyl-phosphate reductase: LMLG_1111.
4. N-Acetyl-L-glutamate 5-semialdehyde => N-Acetylornithine. N-Acetylornithine + 2-Oxoglutarate <=> N-Acetyl-L-glutamate 5-semialdehyde + L-Glutamate (R02283, EC 2.6.1.11). Catalysed by acetylornithine/N-succinyldiaminopimelate aminotransferase: LMLG_1108.
5. N-Acetylornithine <=> L-Ornithine. N-Acetylornithine + L-Glutamate <=> L-Ornithine + N-Acetyl-L-glutamate (R02282, EC 2.3.1.35). Catalysed by glutamate N-acetyltransferase / amino-acid N-acetyltransferase: LMLG_1110.

[Arginine biosynthesis, ornithine => arginine (module M00844, complete in this genome)]
1. Carbamoyl phosphate + L-Ornithine => L-Citrulline. Carbamoyl phosphate + L-Ornithine <=> Orthophosphate + L-Citrulline (R01398, EC 2.1.3.3). Catalysed by ornithine carbamoyltransferase: LMLG_1107.
2. L-Citrulline + L-Aspartate => N-(L-Arginino)succinate. ATP + L-Citrulline + L-Aspartate <=> AMP + Diphosphate + N-(L-Arginino)succinate (R01954, EC 6.3.4.5). Catalysed by argininosuccinate synthase: LMLG_0337.
3. N-(L-Arginino)succinate => L-Arginine + Fumarate. N-(L-Arginino)succinate <=> Fumarate + L-Arginine (R01086, EC 4.3.2.1). Catalysed by argininosuccinate lyase: LMLG_0336.

[Ornithine-ammonia cycle (module M00978, partly present)]
1. Ammonia => L-Glutamine. ATP + L-Glutamate + Ammonia <=> ADP + Orthophosphate + L-Glutamine (R00253, EC 6.3.1.2). Catalysed by glutamine synthetase: LMLG_2675.
2. L-Glutamine => Carbamoyl phosphate. 2 ATP + L-Glutamine + HCO3- + H2O <=> 2 ADP + Orthophosphate + L-Glutamate + Carbamoyl phosphate (R00575, EC 6.3.5.5). Catalysed by carbamoyl-phosphate synthase large subunit: LMLG_2078; carbamoyl-phosphate synthase small subunit: LMLG_2079.
3. Carbamoyl phosphate => L-Citrulline. Reaction R01398 (LMLG_1107), as in step 1 of module M00844.
4. L-Citrulline => N-(L-Arginino)succinate. Reaction R01954 (LMLG_0337), as in step 2 of module M00844.
5. N-(L-Arginino)succinate => L-Arginine. Reaction R01086 (LMLG_0336), as in step 3 of module M00844.
6. L-Arginine => CO2 + Ammonia. Reaction R13308. No gene is listed for this step.

[Further reactions]
* Ammonia <=> Carbamoyl phosphate. ATP + Ammonia + HCO3- <=> ADP + Carbamoyl phosphate + H2O (R00150, EC 2.7.2.2). Catalysed by carbamate kinase: LMLG_0128.
* L-Glutamate <=> Ammonia. L-Glutamate + NADP+ + H2O <=> 2-Oxoglutarate + Ammonia + NADPH + H+ (R00248, EC 1.4.1.4). Catalysed by glutamate dehydrogenase (NADP+): LMLG_0524.
* L-Arginine <=> L-Citrulline. L-Arginine + H2O <=> L-Citrulline + Ammonia (R00552, EC 3.5.3.6). Catalysed by arginine deiminase: LMLG_0124.
* L-Glutamine => Ammonia. L-Glutamine + H2O <=> L-Glutamate + Ammonia (R00256, EC 3.5.1.2, 6.3.5.5). Catalysed by carbamoyl-phosphate synthase large subunit: LMLG_2078; carbamoyl-phosphate synthase small subunit: LMLG_2079; phosphoribosylformylglycinamidine synthase subunit PurQ / glutaminase: LMLG_1467.
* 2-Oxoglutarate => L-Glutamate. L-Aspartate + 2-Oxoglutarate <=> Oxaloacetate + L-Glutamate (R00355, EC 2.6.1.1). Catalysed by aspartate aminotransferase: LMLG_2995.

[Compounds on the reference map, across all species]
CO2; Ammonia; L-Glutamate; 2-Oxoglutarate; L-Aspartate; L-Arginine; L-Glutamine; L-Ornithine; Urea; Fumarate; Carbamoyl phosphate; HCO3-; L-Citrulline; N-Acetylornithine; N-Acetyl-L-glutamate; Urea-1-carboxylate; N-Acetyl-L-glutamate 5-semialdehyde; N-(L-Arginino)succinate; N-Acetyl-L-glutamate 5-phosphate; N-Acetyl-L-citrulline; LysW-L-glutamate; LysW-L-glutamyl 5-phosphate; LysW-L-glutamate 5-semialdehyde; LysW-L-ornithine

[Modules complete in this genome]
* Ornithine biosynthesis, glutamate => ornithine (M00028)
* Arginine biosynthesis, ornithine => arginine (M00844)

[Related pathways]
* Citrate cycle (TCA cycle); Pyrimidine metabolism; Alanine, aspartate and glutamate metabolism; Arginine and proline metabolism; D-Amino acid metabolism; Nitrogen metabolism
